Model Exported from COBRA Toolbox (hongzhonglu/yeast_GEM_multi_omics_analysis): Transport [c, v]
Organism: Saccharomyces cerevisiae S288C
32 reactions and 7 genes.

- ATP + H2O + taurocholic acid => ADP + H+ + phosphate + taurocholic acid in the cytoplasm. taurcholate via ABC system, encoded by YBT1 [YLL048C].
- glycogen (s_0773) => glycogen (s_0774) in the cytoplasm. glycogen vacuolar 'transport' via autophagy, no gene assigned.
- H+ (s_0802) + L-asparagine (s_0969) => H+ (s_0794) + L-asparagine (s_0972) in the cytoplasm. L-asparagine transport, encoded by AVT1 [YJR001W].
- H+ (s_0802) + L-glutamine (s_0999) => H+ (s_0794) + L-glutamine (s_1002) in the cytoplasm. L-glutamine transport, encoded by AVT1 [YJR001W].
- H+ (s_0802) + L-isoleucine (s_1016) => H+ (s_0794) + L-isoleucine (s_1019) in the cytoplasm. L-isoleucine transport, encoded by AVT1 [YJR001W].
- H+ (s_0802) + L-leucine (s_1021) => H+ (s_0794) + L-leucine (s_1024) in the cytoplasm. L-leucine transport, vacuoluar, encoded by AVT1 [YJR001W].
- H+ (s_0802) + L-tyrosine (s_1051) => H+ (s_0794) + L-tyrosine (s_1055) in the cytoplasm. L-tyrosine transport, encoded by VBA2 [YBR293W] or AVT1 [YJR001W].
- H+ (s_0802) + putrescine (s_1389) <=> H+ (s_0794) + putrescine (s_1391) in the cytoplasm. putrescine transport, encoded by TPO1 [YLL028W] or TPO4 [YOR273C].
- H+ (s_0802) + spermidine (s_1439) <=> H+ (s_0794) + spermidine (s_1441) in the cytoplasm. spermidine transport, encoded by TPO1 [YLL028W] or TPO4 [YOR273C].
- H+ (s_0802) + spermine (s_1442) <=> H+ (s_0794) + spermine (s_1444) in the cytoplasm. spermine transport, encoded by TPO2 [YGR138C] or TPO1 [YLL028W] or TPO4 [YOR273C] or TPO3 [YPR156C].
- H+ (s_0794) <=> H+ (s_0802) in the cytoplasm. H+ diffusion, no gene assigned.
- trehalose (s_1520) <=> trehalose (s_1522) in the cytoplasm. trehalose vacuolar transport, no gene assigned.
- H2O (s_0803) <=> H2O (s_0810) in the cytoplasm. water diffusion, no gene assigned.
- H+ (s_0794) + Ala-Glu (s_4038) <=> H+ (s_0802) + Ala-Glu (s_4039) in the cytoplasm. L-alanyl-L-glutamate transport in via proton symport, no gene assigned.
- H+ (s_0794) + Ala-Thr (s_4041) <=> H+ (s_0802) + Ala-Thr (s_4042) in the cytoplasm. Ala-Thr transport via proton symport, no gene assigned. added after the Biolog update (PR #149); Ala-Thr_N Source
- H+ (s_0794) + Gly-Met (s_4086) <=> H+ (s_0802) + Gly-Met (s_4087) in the cytoplasm. Gly-Met transport via proton symport, no gene assigned.
- H+ (s_0794) + Gly-Gln (s_4057) <=> H+ (s_0802) + Gly-Gln (s_4058) in the cytoplasm. Gly-Gln transport via proton symport, no gene assigned.
- H+ (s_0794) + Ala-Gln (s_4035) <=> H+ (s_0802) + Ala-Gln (s_4036) in the cytoplasm. Ala-Gln transport via proton symport, no gene assigned.
- H+ (s_0794) + Ala-His (s_4051) <=> H+ (s_0802) + Ala-His (s_4052) in the cytoplasm. Ala-His transport via proton symport, no gene assigned.
- H+ (s_0794) + Ala-Asp (s_4120) <=> H+ (s_0802) + Ala-Asp (s_4121) in the cytoplasm. ala-L-asp-L transport via proton symport, no gene assigned.
- H+ (s_0794) + Gly-Glu (s_4060) <=> H+ (s_0802) + Gly-Glu (s_4061) in the cytoplasm. Gly-Glu transport via proton symport (cytosol to vacuole), no gene assigned. added after the Biolog update (PR #149); Gly-Glu_N Source
- L-methionine (s_1029) <=> L-methionine (s_3758) in the cytoplasm. L-methionine transport, vacuoluar, no gene assigned. added after the Biolog update (PR #149); L-methionine_N Source
- L-threonine (s_1045) <=> L-threonine (s_4043) in the cytoplasm. L-threonine transport, vacuoluar, no gene assigned. added after the Biolog update (PR #149); L-threonine_N Source
- H+ (s_0794) + Met-Ala (s_4144) <=> H+ (s_0802) + Met-Ala (s_3757) in the cytoplasm. Met-Ala transport via proton symport (cytosol to vacuole), no gene assigned. added after the Biolog update (PR #149); Met-Ala_N Source
- H+ (s_0794) + Ala-Leu (s_4169) <=> H+ (s_0802) + Ala-Leu (s_3840) in the cytoplasm. Ala-Leu transport via proton symport (cytosol to vacuole), no gene assigned. added after the Biolog update (PR #149); Ala-Leu_N Source
- H+ (s_0794) + Ala-Gly (s_4171) <=> H+ (s_0802) + Ala-Gly (s_3838) in the cytoplasm. L-alanylglycine transport via proton antiport, no gene assigned.
- H+ (s_0794) + Gly-Asn (s_4054) <=> H+ (s_0802) + Gly-Asn (s_4055) in the cytoplasm. Gly-Asn transport via proton symport, no gene assigned. added after the Biolog update (PR #149); Gly-Asn_N Source
- H+ (s_0794) + L-alanine (s_0955) <=> H+ (s_0802) + L-alanine (s_3759) in the cytoplasm. L-alanine transport in via proton symport, no gene assigned.
- H+ (s_0794) + L-glycine (s_1003) <=> H+ (s_0802) + L-glycine (s_3839) in the cytoplasm. Glycine transport (vacuole), no gene assigned.
- ATP (s_0434) + ADP (s_3883) <=> ADP (s_0394) + ATP (s_3881) in the cytoplasm. ATP transport, no gene assigned.
- D-mannose 6-phosphate (s_0574) <=> D-mannose 6-phosphate (s_3898) in the cytoplasm. D-mannose 6-phosphate transport, no gene assigned.
- H+ (s_0802) + polyphosphate (s_4290) <=> H+ (s_0794) + polyphosphate (s_4018) in the cytoplasm. polyphosphate transport, v-c, no gene assigned. Volatile esters and polyphosphate curation (PR #337)

Genes: YBT1, AVT1, VBA2, TPO1, TPO4, TPO2, TPO3